A KEGG organism pathway
Organism: Dermatobacter hominis (Prokaryotes > Bacteria > Actinomycetota > Dermatobacter)
The steps and any description are KEGG's general ones. This genome's genes are matched to them by orthology.
Only part of this genome's gene assignments is listed here. (part 4 of 7)

[Reaction sequence 52 (genes listed for only part of it)]
2. ADP-glucose <=> Amylose. Reaction R02421.
3. Amylose <=> Starch (R02110, EC 2.4.1.18). Catalysed by 1,4-alpha-glucan branching enzyme: glgB (LH044_06310).
4. Starch <=> Maltodextrin. Starch + n H2O <=> (n+1) Maltodextrin (R11261, EC 3.2.1.68). Catalysed by isoamylase: glgX (LH044_01015), glgX (LH044_08070).
5. Maltodextrin <=> 1-alpha-D-[(1->4)-alpha-D-Glucosyl](n-1)-alpha-D-glucopyranoside (R01824, EC 5.4.99.15). Catalysed by (1->4)-alpha-D-glucan 1-alpha-D-glucosylmutase: treY (LH044_08065).
6. 1-alpha-D-[(1->4)-alpha-D-Glucosyl](n-1)-alpha-D-glucopyranoside <=> alpha,alpha-Trehalose. 1-alpha-D-[(1->4)-alpha-D-Glucosyl](n-1)-alpha-D-glucopyranoside + H2O <=> alpha,alpha-Trehalose + Maltodextrin (R11256, EC 3.2.1.141). Catalysed by maltooligosyltrehalose trehalohydrolase: treZ (LH044_08060).

[Reaction sequence 53]
1. Acetyl-CoA <=> Malonyl-CoA. ATP + Acetyl-CoA + HCO3- <=> ADP + Orthophosphate + Malonyl-CoA (R00742, EC 6.4.1.2). Catalysed by acetyl-CoA/propionyl-CoA/long-chain acyl-CoA carboxylase, biotin carboxylase, biotin carboxyl carrier protein: LH044_19930.
2. Malonyl-CoA <=> Malonyl-[acyl-carrier protein]. Malonyl-CoA + Acyl-carrier protein <=> CoA + Malonyl-[acyl-carrier protein] (R01626, EC 2.3.1.-). Catalysed by fatty acid synthase, bacteria type: LH044_07785.
3. From the substrate of step 1: Acetyl-CoA <=> Acetyl-[acyl-carrier protein]. Acetyl-CoA + Acyl-carrier protein <=> CoA + Acetyl-[acyl-carrier protein] (R01624, EC 2.3.1.-). Catalysed by fatty acid synthase, bacteria type: LH044_07785.
4. Acetyl-[acyl-carrier protein] + Malonyl-[acyl-carrier protein] <=> Acetoacetyl-[acp]. Reaction R04355 (LH044_07785), as in step 1 of reaction sequence 1.

[Reaction sequence 54 (genes listed for only part of it)]
1. GTP <=> (8S)-3',8-Cyclo-7,8-dihydroguanosine 5'-triphosphate. GTP + S-Adenosyl-L-methionine + Reduced acceptor <=> (8S)-3',8-Cyclo-7,8-dihydroguanosine 5'-triphosphate + 5'-Deoxyadenosine + L-Methionine + Acceptor (R09394, EC 4.1.99.22). Catalysed by GTP 3',8-cyclase: moaA (LH044_10075).
2. (8S)-3',8-Cyclo-7,8-dihydroguanosine 5'-triphosphate <=> Precursor Z. (8S)-3',8-Cyclo-7,8-dihydroguanosine 5'-triphosphate + H2O <=> Precursor Z + Diphosphate (R11372, EC 4.6.1.17). Catalysed by cyclic pyranopterin monophosphate synthase: moaC (LH044_10020).
3. Precursor Z <=> Molybdopterin. Precursor Z + 2 Thiocarboxy-[sulfur-carrier protein] <=> Molybdopterin + 2 Sulfur-carrier protein (R09395, EC 2.8.1.12). Catalysed by molybdopterin synthase catalytic subunit: LH044_16140.
4. Molybdopterin <=> Adenylated molybdopterin. Reaction R09726.
5. Adenylated molybdopterin <=> Molybdoenzyme molybdenum cofactor. Adenylated molybdopterin + Molybdate <=> Molybdoenzyme molybdenum cofactor + AMP + H2O (R09735, EC 2.10.1.1). Catalysed by molybdopterin molybdotransferase: LH044_10080.

[Reaction sequence 55 (genes listed for only part of it)]
1. AMP <=> IMP. Reaction R00181.
2. IMP <=> Inosine. IMP + H2O <=> Inosine + Orthophosphate (R01126, EC 3.1.3.5). Catalysed by 5'/3'-nucleotidase: LH044_15800, LH044_17755, LH044_18810.
3. From the substrate of step 1: AMP <=> Adenosine. AMP + H2O <=> Adenosine + Orthophosphate (R00183, EC 3.1.3.5). Catalysed by 5'/3'-nucleotidase: LH044_15800, LH044_17755, LH044_18810.
4. Adenosine <=> Inosine. Adenosine + H2O <=> Inosine + Ammonia (R01560, EC 3.5.4.4). Catalysed by adenosine deaminase: add (LH044_10570), LH044_18460; purine-nucleoside/S-methyl-5'-thioadenosine phosphorylase / adenosine deaminase: LH044_00235.
5. Inosine <=> Hypoxanthine. Inosine + Orthophosphate <=> Hypoxanthine + alpha-D-Ribose 1-phosphate (R01863, EC 2.4.2.1). Catalysed by purine-nucleoside phosphorylase: LH044_09270; purine-nucleoside/S-methyl-5'-thioadenosine phosphorylase / adenosine deaminase: LH044_00235.
6. Hypoxanthine <=> Xanthine. Reaction R01768 or R01769.
7. Xanthine <=> Urate. Reaction R02103 or R02107.

[Reaction sequence 56]
1. Chorismate <=> Prephenate (R01715, EC 5.4.99.5). Catalysed by chorismate mutase: aroH (LH044_01690).
2. Prephenate <=> Phenylpyruvate. Prephenate <=> Phenylpyruvate + H2O + CO2 (R01373, EC 4.2.1.51). Catalysed by prephenate dehydratase: pheA (LH044_13170).
3. Phenylpyruvate <=> L-Phenylalanine. L-Phenylalanine + 2-Oxoglutarate <=> Phenylpyruvate + L-Glutamate (R00694, EC 2.6.1.1, 2.6.1.9). Catalysed by aspartate aminotransferase: LH044_05975; histidinol-phosphate aminotransferase: hisC.

[Reaction sequence 57]
1. Chorismate <=> Prephenate. Reaction R01715 (aroH), as in step 1 of reaction sequence 56.
2. Prephenate <=> 3-(4-Hydroxyphenyl)pyruvate. Prephenate + NAD+ <=> 3-(4-Hydroxyphenyl)pyruvate + CO2 + NADH + H+ (R01728, EC 1.3.1.12). Catalysed by prephenate dehydrogenase: LH044_01695.
3. 3-(4-Hydroxyphenyl)pyruvate <=> L-Tyrosine. L-Tyrosine + 2-Oxoglutarate <=> 3-(4-Hydroxyphenyl)pyruvate + L-Glutamate (R00734, EC 2.6.1.1, 2.6.1.9). Catalysed by aspartate aminotransferase: LH044_05975; histidinol-phosphate aminotransferase: hisC.

[Reaction sequence 58 (genes listed for only part of it)]
1. L-Methionine <=> S-Adenosyl-L-methionine. Orthophosphate + Diphosphate + S-Adenosyl-L-methionine <=> ATP + L-Methionine + H2O (R00177, EC 2.5.1.6). Catalysed by S-adenosylmethionine synthetase: metK (LH044_01380).
2. S-Adenosyl-L-methionine <=> S-Adenosyl-L-homocysteine. S-Adenosyl-L-methionine + DNA cytosine <=> S-Adenosyl-L-homocysteine + 5-Methylcytosine in DNA (R04858, EC 2.1.1.37). Catalysed by DNA (cytosine-5)-methyltransferase 1: dcm (LH044_14435).
3. S-Adenosyl-L-homocysteine <=> L-Homocysteine. S-Adenosyl-L-homocysteine + H2O <=> Adenosine + L-Homocysteine (R00192, EC 3.13.2.1). Catalysed by adenosylhomocysteinase: ahcY (LH044_20105).
4. L-Serine + L-Homocysteine <=> L-Cystathionine. Reaction R01290.

[Reaction sequence 59 (genes listed for only part of it)]
1. Sedoheptulose 7-phosphate <=> D-glycero-beta-D-manno-Heptose 7-phosphate (R05645, EC 5.3.1.28). Catalysed by D-sedoheptulose 7-phosphate isomerase: LH044_08210.
2. D-glycero-beta-D-manno-Heptose 7-phosphate <=> D-glycero-beta-D-manno-Heptose 1,7-bisphosphate. Reaction R05646.
3. D-glycero-beta-D-manno-Heptose 1,7-bisphosphate <=> D-glycero-beta-D-manno-Heptose 1-phosphate. D-glycero-beta-D-manno-Heptose 1,7-bisphosphate + H2O <=> D-glycero-beta-D-manno-Heptose 1-phosphate + Orthophosphate (R05647, EC 3.1.3.82). Catalysed by D-glycero-D-manno-heptose 1,7-bisphosphate phosphatase: LH044_08095.
4. D-glycero-beta-D-manno-Heptose 1-phosphate <=> ADP-D-glycero-beta-D-manno-heptose. ATP + D-glycero-beta-D-manno-Heptose 1-phosphate <=> Diphosphate + ADP-D-glycero-beta-D-manno-heptose (R05644, EC 2.7.7.70). Catalysed by D-glycero-beta-D-manno-heptose 1-phosphate adenylyltransferase: LH044_08115.
5. ADP-D-glycero-beta-D-manno-heptose <=> ADP-L-glycero-beta-D-manno-heptose. Reaction R05176.

[Reaction sequence 60 (genes listed for only part of it)]
1. Tetrahydrofolate <=> 5,10-Methylenetetrahydrofolate. Reaction R00945 (LH044_06685), as in step 1 of reaction sequence 43.
2. 5,10-Methylenetetrahydrofolate <=> 5,10-Methenyltetrahydrofolate. 5,10-Methylenetetrahydrofolate + NADP+ <=> 5,10-Methenyltetrahydrofolate + NADPH (R01220, EC 1.5.1.5). Catalysed by methylenetetrahydrofolate dehydrogenase (NADP+) / methenyltetrahydrofolate cyclohydrolase: LH044_10595.
3. 5,10-Methenyltetrahydrofolate <=> 10-Formyltetrahydrofolate. 5,10-Methenyltetrahydrofolate + H2O <=> 10-Formyltetrahydrofolate + H+ (R01655, EC 3.5.4.9). Catalysed by methylenetetrahydrofolate dehydrogenase (NADP+) / methenyltetrahydrofolate cyclohydrolase: LH044_10595.
4. 10-Formyltetrahydrofolate <=> Tetrahydrofolate. Reaction R00943.

[Reaction sequence 61 (genes listed for only part of it)]
1. Sulfate <=> Adenylyl sulfate. ATP + Sulfate <=> Diphosphate + Adenylyl sulfate (R00529, EC 2.7.7.4). Catalysed by sulfate adenylyltransferase subunit 1: cysN (LH044_05185); sulfate adenylyltransferase subunit 2: cysD (LH044_05190).
2. Adenylyl sulfate <=> 3'-Phosphoadenylyl sulfate. ATP + Adenylyl sulfate <=> ADP + 3'-Phosphoadenylyl sulfate (R00509, EC 2.7.1.25). Catalysed by adenylylsulfate kinase: cysC (LH044_05180).
3. 3'-Phosphoadenylyl sulfate <=> Sulfite. Thioredoxin + 3'-Phosphoadenylyl sulfate <=> Thioredoxin disulfide + Sulfite + Adenosine 3',5'-bisphosphate (R02021, EC 1.8.4.8). Catalysed by phosphoadenosine phosphosulfate reductase: LH044_20780.
4. Sulfite <=> Hydrogen sulfide. Reaction R00858 or R00859.

[Reaction sequence 62 (genes listed for only part of it)]
1. Pyruvate <=> (R)-2-Methylmalate. Reaction R07399.
2. (R)-2-Methylmalate <=> 2-Methylmaleate. (R)-2-Methylmalate <=> 2-Methylmaleate + H2O (R03896, EC 4.2.1.35). Catalysed by 3-isopropylmalate/(R)-2-methylmalate dehydratase large subunit: leuC; 3-isopropylmalate/(R)-2-methylmalate dehydratase small subunit: leuD.
3. 2-Methylmaleate <=> D-erythro-3-Methylmalate. 2-Methylmaleate + H2O <=> D-erythro-3-Methylmalate (R03898, EC 4.2.1.35). Catalysed by 3-isopropylmalate/(R)-2-methylmalate dehydratase large subunit: leuC; 3-isopropylmalate/(R)-2-methylmalate dehydratase small subunit: leuD.
4. D-erythro-3-Methylmalate <=> 2-Oxobutanoate. 2-Oxobutanoate + CO2 + NADH + H+ <=> D-erythro-3-Methylmalate + NAD+ (R00994, EC 1.1.1.85). Catalysed by 3-isopropylmalate dehydrogenase: LH044_05915.

[Reaction sequence 63 (genes listed for only part of it)]
1. Betaine <=> N,N-Dimethylglycine. Reaction R13016.
2. N,N-Dimethylglycine <=> Sarcosine. Reaction R01564 or R01565 or R13028.
3. Sarcosine <=> Glycine. Sarcosine + H2O + Oxygen <=> Glycine + Formaldehyde + Hydrogen peroxide (R00610, EC 1.5.3.1). Catalysed by sarcosine oxidase: LH044_19040.
4. Glycine <=> L-Serine. Reaction R00945 (LH044_06685), as in step 1 of reaction sequence 43.
5. L-Serine <=> Pyruvate. L-Serine <=> Pyruvate + Ammonia (R00220, EC 4.3.1.19). Catalysed by threonine dehydratase: LH044_16640.

[Reaction sequence 64 (genes listed for only part of it)]
1. Putrescine <=> N-Acetylputrescine. Reaction R01156.
2. N-Acetylputrescine <=> N4-Acetylaminobutanal. N-Acetylputrescine + H2O + Oxygen <=> N4-Acetylaminobutanal + Ammonia + Hydrogen peroxide (R04025, EC 1.4.3.4). Catalysed by monoamine oxidase: LH044_07440.
3. N4-Acetylaminobutanal <=> 4-Acetamidobutanoate. N4-Acetylaminobutanal + NAD+ + H2O <=> 4-Acetamidobutanoate + NADH + H+ (R05050, EC 1.2.1.3). Catalysed by aldehyde dehydrogenase (NAD+): LH044_03595, LH044_07625, LH044_10410, LH044_18855.
4. 4-Acetamidobutanoate <=> 4-Aminobutanoate. Reaction R01987.

[Reaction sequence 65 (genes listed for only part of it)]
1. Nitrate <=> Nitrite. Reaction R00791 or R00794 or R00796 or R00798.
2. Nitrite <=> Ammonia. Ammonia + 2 H2O + 6 Oxidized ferredoxin <=> Nitrite + 6 Reduced ferredoxin + 6 H+ (R00790, EC 1.7.7.1). Catalysed by ferredoxin-nitrite reductase: LH044_20785. Alternatively: Ammonia + 3 NAD+ + 2 H2O <=> Nitrite + 3 NADH + 3 H+ (R00787, EC 1.7.1.15). Catalysed by nitrite reductase (NADH) large subunit: nirB (LH044_17640); nitrite reductase (NADH) small subunit: nirD (LH044_17645).

[Reaction sequence 66 (genes listed for only part of it)]
1. Octanoyl-[acp] <=> [Lipoyl-carrier protein E2]-N6-octanoyl-L-lysine. Reaction R12427.
2. [Lipoyl-carrier protein E2]-N6-octanoyl-L-lysine <=> Enzyme N6-(dihydrolipoyl)lysine. [Lipoyl-carrier protein E2]-N6-octanoyl-L-lysine + [Fe-S] cluster scaffold protein carrying a [4Fe-4S]2+ cluster + 2 S-Adenosyl-L-methionine + 2 Reduced [2Fe-2S] ferredoxin + 8 H+ <=> Enzyme N6-(dihydrolipoyl)lysine + [Fe-S] cluster scaffold protein + 2 Hydrogen sulfide + 4 Fe2+ + 2 L-Methionine + 2 5'-Deoxyadenosine + 2 Oxidized [2Fe-2S] ferredoxin (R12423, EC 2.8.1.8). Catalysed by lipoyl synthase: lipA (LH044_19700).
3. From the substrate of step 1: Octanoyl-[acp] <=> [Glycine cleavage system H]-N6-octanoyl-L-lysine. Reaction R12428.
4. [Glycine cleavage system H]-N6-octanoyl-L-lysine <=> Dihydrolipoylprotein. [Glycine cleavage system H]-N6-octanoyl-L-lysine + [Fe-S] cluster scaffold protein carrying a [4Fe-4S]2+ cluster + 2 S-Adenosyl-L-methionine + 2 Reduced [2Fe-2S] ferredoxin + 8 H+ <=> Dihydrolipoylprotein + [Fe-S] cluster scaffold protein + 2 Hydrogen sulfide + 4 Fe2+ + 2 L-Methionine + 2 5'-Deoxyadenosine + 2 Oxidized [2Fe-2S] ferredoxin (R12424, EC 2.8.1.8). Catalysed by lipoyl synthase: lipA.

[Reaction sequence 67 (genes listed for only part of it)]
1. GMP <=> Guanosine. GMP + H2O <=> Guanosine + Orthophosphate (R01227, EC 3.1.3.5). Catalysed by 5'/3'-nucleotidase: LH044_15800, LH044_17755, LH044_18810.
2. Guanosine <=> Guanine. Guanosine + Orthophosphate <=> Guanine + alpha-D-Ribose 1-phosphate (R02147, EC 2.4.2.1). Catalysed by purine-nucleoside phosphorylase: LH044_09270; purine-nucleoside/S-methyl-5'-thioadenosine phosphorylase / adenosine deaminase: LH044_00235.
3. Guanine <=> Xanthine. Reaction R01676.
4. Xanthine <=> Urate. Reaction R02103 or R02107.

[Reaction sequence 68 (genes listed for only part of it)]
1. Sedoheptulose 7-phosphate <=> D-glycero-alpha-D-manno-Heptose 7-phosphate (R09769, EC 5.3.1.28). Catalysed by D-sedoheptulose 7-phosphate isomerase: LH044_08210.
2. D-glycero-alpha-D-manno-Heptose 7-phosphate <=> D-glycero-alpha-D-manno-Heptose 1,7-bisphosphate. Reaction R09770.
3. D-glycero-alpha-D-manno-Heptose 1,7-bisphosphate <=> D-glycero-alpha-D-manno-Heptose 1-phosphate. D-glycero-alpha-D-manno-Heptose 1,7-bisphosphate + H2O <=> D-glycero-alpha-D-manno-Heptose 1-phosphate + Orthophosphate (R09771, EC 3.1.3.83). Catalysed by D-glycero-D-manno-heptose 1,7-bisphosphate phosphatase: LH044_08095.
4. D-glycero-alpha-D-manno-Heptose 1-phosphate <=> GDP-D-glycero-alpha-D-manno-heptose. Reaction R09772.

[Reaction sequence 69 (genes listed for only part of it)]
1. UDP-glucose <=> UDP-glucuronate. UDP-glucose + H2O + 2 NAD+ <=> UDP-glucuronate + 2 NADH + 2 H+ (R00286, EC 1.1.1.22). Catalysed by UDPglucose 6-dehydrogenase: LH044_08155.
2. UDP-glucuronate <=> UDP-D-xylose. UDP-glucuronate <=> UDP-D-xylose + CO2 (R01384, EC 4.1.1.35). Catalysed by UDP-glucuronate decarboxylase: LH044_08150.
3. UDP-D-xylose <=> UDP-L-arabinose. Reaction R01473.

[Reaction sequence 70 (genes listed for only part of it)]
1. Lycopene <=> gamma-Carotene. Reaction R05341.
2. gamma-Carotene <=> beta-Carotene. Reaction R03824.
3. beta-Carotene => beta-Cryptoxanthin. beta-Carotene + 2 Reduced ferredoxin + H+ + Oxygen <=> beta-Cryptoxanthin + 2 Oxidized ferredoxin + H2O (R07558, EC 1.14.15.24). Catalysed by beta-carotene 3-hydroxylase: LH044_16555.
4. beta-Cryptoxanthin => Zeaxanthin. beta-Cryptoxanthin + 2 Reduced ferredoxin + H+ + Oxygen <=> Zeaxanthin + 2 Oxidized ferredoxin + H2O (R07559, EC 1.14.15.24). Catalysed by beta-carotene 3-hydroxylase: LH044_16555.

[Further reactions]
  (25R)-3alpha,7alpha,12alpha-Trihydroxy-5beta-cholestan-26-oyl-CoA <=> (25S)-3alpha,7alpha,12alpha-Trihydroxy-5beta-cholestan-26-oyl-CoA (R08734, EC 5.1.99.4). Catalysed by alpha-methylacyl-CoA racemase: LH044_05095, LH044_18930.
  (25R)-3alpha,7alpha-Dihydroxy-5beta-cholestanoyl-CoA <=> (25S)-3alpha,7alpha-Dihydroxy-5beta-cholestanoyl-CoA (R08739, EC 5.1.99.4). Catalysed by alpha-methylacyl-CoA racemase: LH044_05095, LH044_18930.
  Obtusifoliol <=> 4alpha-Methyl-5alpha-ergosta-8,14,24(28)-trien-3beta-ol. Obtusifoliol + 3 [Reduced NADPH---hemoprotein reductase] + 3 Oxygen <=> 4alpha-Methyl-5alpha-ergosta-8,14,24(28)-trien-3beta-ol + Formate + 3 [Oxidized NADPH---hemoprotein reductase] + 4 H2O (R05731, EC 1.14.14.154). Catalysed by sterol 14alpha-demethylase: LH044_07640.
  3-Hydroxypropionyl-CoA <=> Propenoyl-CoA. 3-Hydroxypropionyl-CoA <=> Propenoyl-CoA + H2O (R03045, EC 4.2.1.17). Catalysed by enoyl-CoA hydratase: LH044_04725, LH044_06350, LH044_09100.
  Propenoyl-CoA <=> Propanoyl-CoA. Propanoyl-CoA + NADP+ <=> Propenoyl-CoA + NADPH + H+ (R00919, EC 1.3.1.-). Catalysed by acrylyl-CoA reductase (NADPH): LH044_17035.
  (3S)-Citramalyl-CoA <=> Acetyl-CoA + Pyruvate (R00237, EC 4.1.3.25). Catalysed by malyl-CoA/(S)-citramalyl-CoA lyase: LH044_19160.
  Lanosterol <=> 4,4-Dimethyl-5alpha-cholesta-8,14,24-trien-3beta-ol. Lanosterol + 3 [Reduced NADPH---hemoprotein reductase] + 3 Oxygen <=> 4,4-Dimethyl-5alpha-cholesta-8,14,24-trien-3beta-ol + Formate + 3 [Oxidized NADPH---hemoprotein reductase] + 4 H2O (R05640, EC 1.14.14.154). Catalysed by sterol 14alpha-demethylase: LH044_07640.
  Long-chain trans-2-enoyl-[acyl-carrier protein] => Long-chain acyl-[acyl-carrier protein]. Long-chain acyl-[acyl-carrier protein] + NAD+ <=> Long-chain trans-2-enoyl-[acyl-carrier protein] + NADH + H+ (R13261, EC 1.3.1.118). Catalysed by meromycolic acid enoyl-[acyl-carrier protein] reductase: LH044_08760, fabI (LH044_08765).
  Very-long-chain trans-2-enoyl-[acyl-carrier protein] => Very-long-chain acyl-[acyl-carrier protein]. Very-long-chain acyl-[acyl-carrier protein] + NAD+ <=> Very-long-chain trans-2-enoyl-[acyl-carrier protein] + NADH + H+ (R13265, EC 1.3.1.118). Catalysed by meromycolic acid enoyl-[acyl-carrier protein] reductase: LH044_08760, fabI.
  Ultra-long-chain mono-unsaturated trans-2-enoyl-[acyl-carrier protein] <=> Ultra-long-chain mono-unsaturated acyl-[acyl-carrier protein]. Ultra-long-chain mono-unsaturated acyl-[acyl-carrier protein] + NAD+ <=> Ultra-long-chain mono-unsaturated trans-2-enoyl-[acyl-carrier protein] + NADH + H+ (R13269, EC 1.3.1.118). Catalysed by meromycolic acid enoyl-[acyl-carrier protein] reductase: LH044_08760, fabI.
  Ultra-long-chain di-unsaturated trans-2-enoyl-[acyl-carrier protein] <=> Ultra-long-chain di-unsaturated acyl-[acyl-carrier protein]. Ultra-long-chain di-unsaturated acyl-[acyl-carrier protein] + NAD+ <=> Ultra-long-chain di-unsaturated trans-2-enoyl-[acyl-carrier protein] + NADH + H+ (R13273, EC 1.3.1.118). Catalysed by meromycolic acid enoyl-[acyl-carrier protein] reductase: LH044_08760, fabI.
  2-Hydroxy-2,4-pentadienoate <=> 4-Hydroxy-2-oxopentanoate. 2-Hydroxy-2,4-pentadienoate + H2O <=> 4-Hydroxy-2-oxopentanoate (R02601, EC 4.2.1.80). Catalysed by 2-keto-4-pentenoate hydratase: LH044_03930.
  4-Hydroxy-2-oxopentanoate <=> Pyruvate + Acetaldehyde. Acetaldehyde + Pyruvate <=> 4-Hydroxy-2-oxopentanoate (R00750, EC 4.1.3.39). Catalysed by 4-hydroxy 2-oxovalerate aldolase: dmpG (LH044_03945).
  Acetaldehyde <=> Acetyl-CoA. Acetaldehyde + CoA + NAD+ <=> Acetyl-CoA + NADH + H+ (R00228, EC 1.2.1.10). Catalysed by acetaldehyde dehydrogenase: LH044_03940.
  3-Oxo-OPC8-CoA <=> OPC6-CoA. OPC6-CoA + Acetyl-CoA <=> CoA + 3-Oxo-OPC8-CoA (R07891, EC 2.3.1.16). Catalysed by acetyl-CoA acyltransferase: LH044_05455, LH044_15900, LH044_08445, LH044_12915, LH044_17595.
  3-Oxo-OPC6-CoA <=> OPC4-CoA. OPC4-CoA + Acetyl-CoA <=> CoA + 3-Oxo-OPC6-CoA (R07895, EC 2.3.1.16). Catalysed by acetyl-CoA acyltransferase: LH044_05455, LH044_15900, LH044_08445, LH044_12915, LH044_17595.
  3-Oxo-OPC4-CoA <=> (+)-7-Isojasmonic acid CoA. (+)-7-Isojasmonic acid CoA + Acetyl-CoA <=> CoA + 3-Oxo-OPC4-CoA (R07899, EC 2.3.1.16). Catalysed by acetyl-CoA acyltransferase: LH044_05455, LH044_15900, LH044_08445, LH044_12915, LH044_17595.
  2-Oxoglutarate <=> L-Glutamate. L-Glutamate + NADP+ + H2O <=> 2-Oxoglutarate + Ammonia + NADPH + H+ (R00248, EC 1.4.1.13, 1.4.1.4). Catalysed by glutamate dehydrogenase (NADP+): gdhA (LH044_08685); glutamate synthase (NADPH) large chain: gltB (LH044_02850); glutamate synthase (NADPH) small chain: LH044_02845.
  D-Erythrose 4-phosphate + Glycerone phosphate <=> Sedoheptulose 1,7-bisphosphate. Sedoheptulose 1,7-bisphosphate <=> Glycerone phosphate + D-Erythrose 4-phosphate (R01829, EC 4.1.2.13). Catalysed by fructose-bisphosphate aldolase, class I: LH044_01590.
  5'-Methylthioadenosine <=> 5-Methylthio-D-ribose. 5'-Methylthioadenosine + H2O <=> Adenine + 5-Methylthio-D-ribose (R01401, EC 3.2.2.9). Catalysed by adenosylhomocysteine nucleosidase: LH044_17010.
  5'-Methylthioadenosine <=> S-Methyl-5-thio-D-ribose 1-phosphate. 5'-Methylthioadenosine + Orthophosphate <=> Adenine + S-Methyl-5-thio-D-ribose 1-phosphate (R01402, EC 2.4.2.28). Catalysed by 5'-methylthioadenosine phosphorylase: LH044_16485; purine-nucleoside/S-methyl-5'-thioadenosine phosphorylase / adenosine deaminase: LH044_00235.
  Uroporphyrinogen III <=> Precorrin 2. 2 S-Adenosyl-L-methionine + Uroporphyrinogen III <=> 2 S-Adenosyl-L-homocysteine + Precorrin 2 (R03194, EC 2.1.1.107). Catalysed by uroporphyrinogen III methyltransferase / synthase: cobA.
  Sirohydrochlorin <=> Cobalt-sirohydrochlorin. Sirohydrochlorin + Cobalt ion <=> Cobalt-sirohydrochlorin + 2 H+ (R05807, EC 4.99.1.3). Catalysed by sirohydrochlorin cobaltochelatase: LH044_07410.
  5-Oxopentanoate <=> Glutarate. 5-Oxopentanoate + NAD+ + H2O <=> Glutarate + NADH + H+ (R02401, EC 1.2.1.20). Catalysed by succinate-semialdehyde dehydrogenase / glutarate-semialdehyde dehydrogenase: LH044_15770.
  (S)-2-Hydroxyglutarate <=> 2-Oxoglutarate. (S)-2-Hydroxyglutarate + Quinone <=> 2-Oxoglutarate + Hydroquinone (R12217, EC 1.1.5.13). Catalysed by (S)-2-hydroxyglutarate dehydrogenase: lhgO (LH044_19805).
  Glutarate <=> Glutaryl-CoA. Glutarate + Succinyl-CoA <=> Glutaryl-CoA + Succinate (R13035, EC 2.8.3.-). Catalysed by glutaryl-CoA transferase: LH044_03055.
  Glutaryl-CoA <=> Crotonoyl-CoA. Glutaryl-CoA + Electron-transferring flavoprotein <=> Crotonoyl-CoA + Reduced electron-transferring flavoprotein + CO2 (R02488, EC 1.3.8.6). Catalysed by glutaryl-CoA dehydrogenase: LH044_05325.
  L-Lysine <=> D-Lysine (R00460, EC 5.1.1.10). Catalysed by amino-acid racemase: LH044_21170.
  L-2-Aminoadipate <=> 2-Oxoadipate. L-2-Aminoadipate + 2-Oxoglutarate <=> 2-Oxoadipate + L-Glutamate (R01939, EC 2.6.1.39). Catalysed by 2-aminoadipate transaminase: LH044_15370.
  2-Phosphoglycolate <=> Glycolate. 2-Phosphoglycolate + H2O <=> Glycolate + Orthophosphate (R01334, EC 3.1.3.18). Catalysed by phosphoglycolate phosphatase: LH044_02275, LH044_12005.
  Glycolate + Oxygen <=> Glyoxylate + Hydrogen peroxide (R00475, EC 1.1.3.15). Catalysed by glycolate dehydrogenase FAD-linked subunit: LH044_02980.
  Glyoxylate + L-Glutamate <=> 2-Oxoglutarate + Glycine. Glycine + 2-Oxoglutarate <=> Glyoxylate + L-Glutamate (R00372, EC 2.6.1.-). Catalysed by 2-aminoadipate transaminase: LH044_15370.
  Glyoxylate <=> Glycine. L-Alanine + Glyoxylate <=> Pyruvate + Glycine (R00369, EC 2.6.1.-). Catalysed by 2-aminoadipate transaminase: LH044_15370.
  3-Ketoglutaryl-[acp] methyl ester <=> 3-Hydroxyglutaryl-[acp] methyl ester. 3-Ketoglutaryl-[acp] methyl ester + NADPH + H+ <=> 3-Hydroxyglutaryl-[acp] methyl ester + NADP+ (R10116, EC 1.1.1.100). Catalysed by 3-oxoacyl-[acyl-carrier protein] reductase: LH044_02830, LH044_09125, LH044_15980, LH044_17165, LH044_18590.
  3-Ketopimeloyl-[acp] methyl ester <=> 3-Hydroxypimeloyl-[acp] methyl ester. 3-Ketopimeloyl-[acp] methyl ester + NADPH + H+ <=> 3-Hydroxypimeloyl-[acp] methyl ester + NADP+ (R10120, EC 1.1.1.100). Catalysed by 3-oxoacyl-[acyl-carrier protein] reductase: LH044_02830, LH044_09125, LH044_15980, LH044_17165, LH044_18590.
  Uridine <=> alpha-D-Ribose 1-phosphate. Uridine + Orthophosphate <=> Uracil + alpha-D-Ribose 1-phosphate (R01876, EC 2.4.2.3). Catalysed by uridine phosphorylase: LH044_04660.
  D-Ribulose 1-phosphate <=> Glycerone phosphate. D-Ribulose 1-phosphate <=> Glycerone phosphate + Glycolaldehyde (R12696, EC 4.1.2.17). Catalysed by L-fuculose-phosphate aldolase: LH044_17200.
  2-Polyprenyl-6-hydroxyphenol <=> 2-Polyprenyl-6-methoxyphenol. 2-Polyprenyl-6-hydroxyphenol + S-Adenosyl-L-methionine <=> 2-Polyprenyl-6-methoxyphenol + S-Adenosyl-L-homocysteine (R08769, EC 2.1.1.222). Catalysed by 2-polyprenyl-6-hydroxyphenyl methylase / 3-demethylubiquinone-9 3-methyltransferase: LH044_09195.
  2-Methoxy-6-all-trans-polyprenyl-1,4-benzoquinol <=> 5-Methoxy-2-methyl-3-(all-trans-polyprenyl)benzene-1,4-diol. S-Adenosyl-L-methionine + 2-Methoxy-6-all-trans-polyprenyl-1,4-benzoquinol <=> S-Adenosyl-L-homocysteine + 5-Methoxy-2-methyl-3-(all-trans-polyprenyl)benzene-1,4-diol (R09737, EC 2.1.1.201). Catalysed by demethylmenaquinone methyltransferase / 2-methoxy-6-polyprenyl-1,4-benzoquinol methylase: LH044_00390.
  3-Demethylubiquinol <=> Ubiquinol. S-Adenosyl-L-methionine + 3-Demethylubiquinol <=> S-Adenosyl-L-homocysteine + Ubiquinol (R12657, EC 2.1.1.64). Catalysed by 2-polyprenyl-6-hydroxyphenyl methylase / 3-demethylubiquinone-9 3-methyltransferase: LH044_09195.
  Xylitol <=> D-Xylulose. Xylitol + NAD+ <=> D-Xylulose + NADH + H+ (R01896, EC 1.1.1.14). Catalysed by L-iditol 2-dehydrogenase: LH044_17215.
  D-Xylulose <=> D-Xylulose 5-phosphate. ATP + D-Xylulose <=> ADP + D-Xylulose 5-phosphate (R01639, EC 2.7.1.17). Catalysed by xylulokinase: LH044_15295, xylB (LH044_16625), LH044_17220.
  Cob(II)yrinate a,c diamide <=> Adenosyl cobyrinate a,c diamide. 2 ATP + 2 Cob(II)yrinate a,c diamide + [Reduced NADPH---hemoprotein reductase] <=> 2 Triphosphate + 2 Adenosyl cobyrinate a,c diamide + [Oxidized NADPH---hemoprotein reductase] (R12184, EC 2.5.1.17). Catalysed by cob(I)alamin adenosyltransferase: LH044_19770.
  trans-Cinnamate <=> cis-3-(3-Carboxyethenyl)-3,5-cyclohexadiene-1,2-diol. trans-Cinnamate + Oxygen + NADH + H+ <=> cis-3-(3-Carboxyethenyl)-3,5-cyclohexadiene-1,2-diol + NAD+ (R06783, EC 1.14.12.19). Catalysed by 3-phenylpropionate/trans-cinnamate dioxygenase ferredoxin component: LH044_19260.
  2-(1,2-Epoxy-1,2-dihydrophenyl)acetyl-CoA <=> 2-Oxepin-2(3H)-ylideneacetyl-CoA (R09837, EC 5.3.3.18). Catalysed by 2-(1,2-epoxy-1,2-dihydrophenyl)acetyl-CoA isomerase: LH044_19055.
  3-Oxo-5,6-dehydrosuberyl-CoA <=> 5-Carboxy-2-pentenoyl-CoA. 3-Oxo-5,6-dehydrosuberyl-CoA + CoA <=> 5-Carboxy-2-pentenoyl-CoA + Acetyl-CoA (R09839, EC 2.3.1.223). Catalysed by 2-(1,2-epoxy-1,2-dihydrophenyl)acetyl-CoA isomerase: LH044_19055.
  5-Carboxy-2-pentenoyl-CoA <=> (3S)-3-Hydroxyadipyl-CoA. 5-Carboxy-2-pentenoyl-CoA + H2O <=> (3S)-3-Hydroxyadipyl-CoA (R06942, EC 4.2.1.17). Catalysed by enoyl-CoA hydratase: LH044_04725, LH044_06350, LH044_09100.
  (3S)-3-Hydroxyadipyl-CoA <=> 3-Oxoadipyl-CoA. (3S)-3-Hydroxyadipyl-CoA + NAD+ <=> 3-Oxoadipyl-CoA + NADH + H+ (R06941, EC 1.1.1.157). Catalysed by 3-hydroxybutyryl-CoA dehydrogenase: LH044_13665.
  3-Oxoadipyl-CoA <=> Succinyl-CoA. Succinyl-CoA + Acetyl-CoA <=> CoA + 3-Oxoadipyl-CoA (R00829, EC 2.3.1.16). Catalysed by acetyl-CoA acyltransferase: LH044_05455, LH044_15900, LH044_08445, LH044_12915, LH044_17595.
  3,4-Dihydroxy-L-phenylalanine <=> 4,5-seco-Dopa. 3,4-Dihydroxy-L-phenylalanine + Oxygen <=> 4,5-seco-Dopa (R08836, EC 1.13.11.-). Catalysed by 4,5-DOPA dioxygenase extradiol: ygiD (LH044_21565).
  (Z)-But-2-ene-1,2,3-tricarboxylate <=> (2S,3R)-3-Hydroxybutane-1,2,3-tricarboxylate. (2S,3R)-3-Hydroxybutane-1,2,3-tricarboxylate <=> (Z)-But-2-ene-1,2,3-tricarboxylate + H2O (R04425, EC 4.2.1.99). Catalysed by aconitate hydratase A / 2-methylisocitrate dehydratase: LH044_04310, LH044_12465.
  Oxaloacetate <=> L-Aspartate. L-Aspartate + 2-Oxoglutarate <=> Oxaloacetate + L-Glutamate (R00355, EC 2.6.1.1). Catalysed by aspartate aminotransferase: LH044_05975.
  5,10-Methylenetetrahydromethanopterin <=> 5-Methyl-5,6,7,8-tetrahydromethanopterin. 5,10-Methylenetetrahydromethanopterin + Reduced coenzyme F420 <=> 5-Methyl-5,6,7,8-tetrahydromethanopterin + Coenzyme F420 (R04464, EC 1.5.98.2). Catalysed by 5,10-methylenetetrahydromethanopterin reductase: LH044_19275.
  Indoleglycerol phosphate <=> Indole. Indoleglycerol phosphate <=> Indole + D-Glyceraldehyde 3-phosphate (R02340, EC 4.2.1.20). Catalysed by tryptophan synthase alpha chain: trpA; tryptophan synthase beta chain: trpB.
  7-Cyano-7-carbaguanine <=> 7-Aminomethyl-7-carbaguanine. 7-Aminomethyl-7-carbaguanine + 2 NADP+ <=> 7-Cyano-7-carbaguanine + 2 NADPH + 2 H+ (R07605, EC 1.7.1.13). Catalysed by 7-cyano-7-deazaguanine reductase: LH044_10280.
  Acetate <=> Acetyl-CoA. ATP + Acetate + CoA <=> AMP + Diphosphate + Acetyl-CoA (R00235, EC 6.2.1.1). Catalysed by acetyl-CoA synthetase: acs (LH044_11185).
  D-Glucose 1-phosphate <=> UDP-glucose. UTP + D-Glucose 1-phosphate <=> Diphosphate + UDP-glucose (R00289, EC 2.7.7.9). Catalysed by UTP--glucose-1-phosphate uridylyltransferase: galU (LH044_10085).
  L-Gulonate <=> L-Gulono-1,4-lactone. L-Gulono-1,4-lactone + H2O <=> L-Gulonate (R02933, EC 3.1.1.17). Catalysed by gluconolactonase: LH044_04625.
  5,10-Methylenetetrahydrofolate <=> 5-Methyltetrahydrofolate. 5-Methyltetrahydrofolate + NAD+ <=> 5,10-Methylenetetrahydrofolate + NADH + H+ (R07168, EC 1.5.1.54). Catalysed by methylenetetrahydrofolate reductase (NADH): LH044_10590.
  2-Oxo-3-hydroxy-4-phosphobutanoate <=> O-Phospho-4-hydroxy-L-threonine. O-Phospho-4-hydroxy-L-threonine + 2-Oxoglutarate <=> 2-Oxo-3-hydroxy-4-phosphobutanoate + L-Glutamate (R05085, EC 2.6.1.52). Catalysed by phosphoserine aminotransferase: serC.
  Pyridoxine phosphate <=> Pyridoxal phosphate. Pyridoxine phosphate + Oxygen <=> Hydrogen peroxide + Pyridoxal phosphate (R00278, EC 1.4.3.5). Catalysed by pyridoxamine 5'-phosphate oxidase: pdxH (LH044_11965).
  5-Aminopentanal <=> 5-Aminopentanoate. 5-Aminopentanal + NAD+ + H2O <=> 5-Aminopentanoate + NADH + H+ (R12215, EC 1.2.1.19). Catalysed by aminobutyraldehyde dehydrogenase: LH044_09050, LH044_19175.
  Thiamin monophosphate <=> Thiamine. Thiamin monophosphate + H2O <=> Thiamine + Orthophosphate (R02135, EC 3.1.3.100). Catalysed by ribosome biogenesis GTPase / thiamine phosphate phosphatase: rsgA (LH044_05935).

This pathway is Metabolic pathways - Dermatobacter hominis.
KEGG pathway dhi01100
